NAD Metabolism in Homo sapiens
Subsystem of starting_model (opencobra/cobratoolbox), a genome-scale metabolic model of Homo sapiens. It holds 23 reactions and 15 genes.

reaction | equation | compartment | EC | gene rule | PMID
NADK: NAD kinase | ATP(4-) + Nicotinamide adenine dinucleotide → proton + ADP + Nicotinamide adenine dinucleotide phosphate | cytosol | 2.7.1.23 | NADK | -
NADN: NAD nucleosidase | H2O + Nicotinamide adenine dinucleotide → proton + ADPribose + Nicotinamide | cytosol | 3.2.2.5, 3.2.2.6, 3.5.1.- | - | -
NMNS: NMN synthetase | proton + 5-Phospho-alpha-D-ribose 1-diphosphate + Nicotinamide → Diphosphate + NMN | cytosol | 2.4.2.12 | - | -
NMNATr | ATP(4-) + proton + NMN ⇌ Nicotinamide adenine dinucleotide + Diphosphate | cytosol | - | (NMNAT3) or (NMNAT2) or (NMNAT2) | -
NNMT: Nicotinamide N methyltransferase | S-Adenosyl-L-methionine + Nicotinamide → 1-methylnicotinamide + S-Adenosyl-L-homocysteine | cytosol | 2.1.1.1 | NNMT | -
PNP: Purine nucleoside phosphorylase | hydrogenphosphate + N-Ribosylnicotinamide ⇌ proton + Nicotinamide + alpha-D-Ribose 1-phosphate | cytosol | 2.4.2, 2.4.2.1 | PNP | -
NP1: Nucleotide phosphatase | proton + Nicotinate + alpha-D-Ribose 1-phosphate → hydrogenphosphate + Nicotinate D-ribonucleoside | cytosol | 2.4.2.1 | PNP | -
NICRNS: Nicotinate D-ribonucleotide synthase (ATP) | ATP(4-) + Nicotinate D-ribonucleoside → proton + ADP + Nicotinate D-ribonucleotide | cytosol | 2.7.1.173 | - | -
NNAT | ATP(4-) + proton + Nicotinate D-ribonucleotide → Diphosphate + Deamino-NAD+ | cytosol | - | (ENPP1) or (ENPP3) or (ENPP2) | -
DNADDP: Deamino-NAD+ nucleotidohydrolase | H2O + Deamino-NAD+ → 2 proton + AMP + Nicotinate D-ribonucleotide | cytosol | 3.6.1.22, 3.6.1.9 | (ENPP1) or (ENPP3) or (ENPP2) | -
NNATr: Nicotinate-nucleotide adenylyltransferase | ATP(4-) + proton + Nicotinate D-ribonucleotide ⇌ Diphosphate + Deamino-NAD+ | cytosol | 2.7.7.1, 2.7.7.18 | (NMNAT3) or (NMNAT2) or (NMNAT2) | -
NADS2: Nicotinate-mononucleotide adenylyltransferase | H2O + ATP(4-) + L-glutamine + Deamino-NAD+ → proton + Nicotinamide adenine dinucleotide + L-glutamate(1-) + AMP + Diphosphate | cytosol | 6.3.5.1 | NADSYN1 | -
NT5C: 5'-nucleotidase | H2O + Nicotinate D-ribonucleotide → hydrogenphosphate + Nicotinate D-ribonucleoside | cytosol | 3.1.3.-, 3.1.3.5 | NT5C2 | -
NADNe: NAD nucleosidase,extracellular | H2O + Nicotinamide adenine dinucleotide → proton + ADPribose + Nicotinamide | extracellular space | 3.2.2.5, 3.2.2.6, 3.5.1.- | CD38 | -
NADPN: NADP nucleosidase | H2O + Nicotinamide adenine dinucleotide phosphate → proton + Nicotinamide + ADP-D-ribose 2-phosphate(4-) | cytosol | 3.2.2.6 | - | -
NADPNe: NADP nucleosidase,extracellular | H2O + Nicotinamide adenine dinucleotide phosphate → proton + ADP-D-ribose 2-phosphate(4-) + Nicotinamide | extracellular space | 3.2.2.6 | CD38 | -
NMNATm: Nicotinamide nucleotide adenylyltransferase  mitochondrial | proton + ATP(4-) + NMN → Nicotinamide adenine dinucleotide + Diphosphate | mitochondrion | 2.7.7.1, 2.7.7.18 | NMNAT3 | -
NMNATn: Nicotinamide-nucleotide adenylyltransferase | ATP(4-) + proton + NMN → Diphosphate + Nicotinamide adenine dinucleotide | nucleus | 2.7.7.1, 2.7.7.18 | NMNAT1 | -
NNATm: Nicotinate nucleotide adenylyltransferase  mitochondrial | proton + ATP(4-) + Nicotinate D-ribonucleotide → Diphosphate + Deamino-NAD+ | mitochondrion | 2.7.7.1, 2.7.7.18 | NMNAT3 | -
NNATn: ATP:nicotinamide-nucleotide adenylyltransferase, nucleus | ATP(4-) + proton + Nicotinate D-ribonucleotide → Diphosphate + Deamino-NAD+ | nucleus | 2.7.7.1, 2.7.7.18 | NMNAT1 | -
NNDPR: Nicotinate-nucleotide diphosphorylase (carboxylating) | 2 proton + 5-Phospho-alpha-D-ribose 1-diphosphate + Quinolinate → CO2 + Diphosphate + Nicotinate D-ribonucleotide | cytosol | 2.4.2.19 | QPRT | -
RNMK: Ribosylnicotinamide kinase | ATP(4-) + N-Ribosylnicotinamide → proton + ADP + NMN | cytosol | 2.7.1.22 | NMRK1 | -
THD1m: NAD(P) transhydrogenase | proton [cytosol] + Nicotinamide adenine dinucleotide phosphate [mitochondrion] + Nicotinamide adenine dinucleotide - reduced [mitochondrion] → proton [mitochondrion] + Nicotinamide adenine dinucleotide phosphate - reduced [mitochondrion] + Nicotinamide adenine dinucleotide [mitochondrion] | several | 1.6.1.2, 1.6.1.5 | (NNT) or (NNT) | -